1496.6008 (emmamglass/ProbioticsAndWomensHealth): Glucosinolate biosynthesis
Organism: Clostridioides difficile
6 reactions and 1 gene.
The model file names no subsystems; reactions are grouped by the subsystem or pathway that their identifiers have in BiGG, VMH, KEGG or MetaCyc, so a group may be only a fragment of its pathway.
Identifiers like cdf:CD630_09900 are KEGG genes, often of other species, which seem to stand in for this genome's matching genes.

1. 2-(2'-methylthio)ethylmalate hydroxymutase (rxn13975_c), EC 5.4.4.-
   2-(2'-Methylthio)ethylmalate <-> 3-(2'-Methylthio)ethylmalate  (cytosol)
   Genes: cdf:CD630_09900

2. 2-(3'-methylthio)heptylmalate hydroxymutase (rxn14156_c), EC 5.4.4.-
   2-(7'-Methylthio)heptylmalate <-> 3-(7'-Methylthio)heptylmalate  (cytosol)
   Genes: cdf:CD630_09900

3. 2-(3'-methylthio)butylmalate hydroxymutase (rxn14059_c), EC 5.4.4.-
   2-(4'-Methylthio)butylmalate <-> 3-(4'-Methylthio)butylmalate  (cytosol)
   Genes: cdf:CD630_09900

4. 2-(3'-methylthio)pentylmalate hydroxymutase (rxn14278_c), EC 5.4.4.-
   2-(5'-Methylthio)pentylmalate <-> 3-(5'-Methylthio)pentylmalate  (cytosol)
   Genes: cdf:CD630_09900

5. 2-(3'-methylthio)hexylmalate hydroxymutase (rxn13995_c), EC 5.4.4.-
   2-(6'-Methylthio)hexylmalate <-> 3-(6'-Methylthio)hexylmalate  (cytosol)
   Genes: cdf:CD630_09900

6. 2-(3'-methylthio)propylmalate hydroxymutase (rxn14248_c), EC 5.4.4.-
   2-(3'-Methylthio)propylmalate <-> 3-(3'-Methylthio)propylmalate  (cytosol)
   Genes: cdf:CD630_09900